Organism: Escherichia coli
Category: Metabolic

Summary
Phospholipids are membrane components in E. coli. The major phospholipids of E. coli are phosphatidylethanolamine, phosphatidylglycerol and cardiolipin. All phospholipids contain sn-glycerol-3-phosphate esterified with fatty acids at the sn-1 and sn-2 positions. The reaction starts from a glycerone phosphate (dihydroxyacetone phosphate) produced in glycolysis. The glycerone phosphate is transformed to a sn-glycerol 3-phosphate (glycerol 3 phosphate) by NADPH driven glycerol-3-phosphate dehydrogenase. Sn-glycerol 3-phosphate is transformed to a 1-acyl-sn-glycerol 3-phosphate(1-oleyl-2-lyso-phosphatidate , 1-palmitoylglycerol 3-phosphate , 1-stearoyl-sn-glycerol 3-phosphate). This can be achieve by a sn-glycerol-3-phosphate 1-0-acyltransferase that interacts either with a long-chain acyl-CoA or with an acyl-[acp]. The 1-acyl-sn-glycerol 3-phosphate is transformed into a 1,2-diacyl-sn-glycerol 3-phosphate through a 1-acylglycerol-3-phosphate O-acyltransferase. This compound is then converted into a CPD-diacylglycerol through a CTP (phosphatidate cytididyltransferase. CPD-diacylglycerol can be transformed either to a L-1-phosphatidylserine or a L-1-phosphatidylglycerol-phosphate through a phosphatidylserine synthase or a phosphatidylglycerophosphate synthase respectively. The L-1-phosphatidylserine transforms into L-1-phosphatidylethanolamine through a phosphatidylserine decarboxylase, o the other hand L-1-phosphatidylglycerol-phosphate gets transformed into a L-1-phosphatidyl-glycerol through a phosphatidylglycerophosphatase. These 2 products combines produce a cardiolipin and a ethanolamine. The L-1 phosphatidyl-glycerol can also interact with cardiolipin synthase resulting in a glycerol and a cardiolipin.

References
PMID 26443744

Pathway: Phospholipid Biosynthesis CL(12:0/14:1(11Z)/16:0/18:1(9Z)) (PW757910)